iEhel (maureencarey/paradigm): Glycolysis / Gluconeogenesis;Carbon fixation
Organism: an organism or community that the file does not name
3 reactions and 1 gene.
The model file names no subsystems; reactions are grouped by the subsystem or pathway that their identifiers have in BiGG, VMH, KEGG or MetaCyc, so a group may be only a fragment of its pathway.

- 3-Phospho-D-glyceroyl phosphate + ADP → 3-Phospho-D-glycerate + ATP in the cytoplasm. Phosphoglycerate kinase, chloroplast (EC 2.7.2.3), no gene assigned.
- 3-Phospho-D-glyceroyl phosphate + ADP → 3-Phospho-D-glycerate + ATP in the cytoplasm. Phosphoglycerate kinase, mitochondrial (EC 2.7.2.3), encoded by EHEL_050360.
- 3-Phospho-D-glyceroyl phosphate + ADP → 3-Phospho-D-glycerate + ATP in the cytoplasm. Phosphoglycerate kinase, flagellar (EC 2.7.2.3), encoded by EHEL_050360.